Glycine, serine and threonine metabolism in Yarrowia lipolytica
Subsystem of Genome-scale model of Yarrowia lipolytica W29 (yhong075-sketch/iyali26_gem), a genome-scale metabolic model of Yarrowia lipolytica. It holds 32 reactions and 26 genes.

reaction | equation | compartment | EC | gene rule | PMID
R145: Aminoacetone:oxygen oxidoreductase(deaminating)(flavin-containing) | H2O + oxygen + aminoacetone => ammonium + hydrogen peroxide + methylglyoxal + H+_p+1 | cytoplasm | 1.4.3.4, 1.4.3.21, 1.4.3.6 | YALI1_A16422g | -
R164: aspartate-semialdehyde dehydrogenase | H+_p+1 + NADPH + 4-phospho-L-aspartate => phosphate + NADP(+)_C21H28N7O17P3 + L-aspartate 4-semialdehyde | cytoplasm | 1.2.1.11 | YALI1_D16809g | -
R399: homoserine dehydrogenase (NADP) | H+_p+1 + NADPH + L-aspartate 4-semialdehyde => NADP(+)_C21H28N7O17P3 + L-homoserine | cytoplasm | 1.1.1.3 | YALI1_D01188g | -
R504: L-allo-threonine dehydrogenase | NADP(+)_C21H28N7O17P3 + L-allothreonine <=> H+_p+1 + NADPH + L-2-amino-3-oxobutanoate | cytoplasm | 1.1.1.381 | YALI1_C09773g | -
R659: phosphoserine phosphatase (L-serine) | H2O + 3-phospho-serine + 2 H+_p+1 => phosphate + L-serine | cytoplasm | 3.1.3.3 | YALI1_B26749g | -
R244: cystathionine beta-synthase | L-homocysteine + L-serine => H2O + L-cystathionine | cytoplasm | 4.2.1.22 | COBRAProtein253 | -
R245: cystathionine g-lyase | H2O + L-cystathionine => ammonium + 2-oxobutanoate + L-cysteine | cytoplasm | 4.4.1.1, 4.4.1.13 | YALI1_D00614g or YALI1_F08705g | -
R358: glycine hydroxymethyltransferase | L-serine + THF <=> H2O + 5,10-methylenetetrahydrofolate + L-glycine | cytoplasm | 2.1.2.1 | YALI1_D28569g or YALI1_E19557g | -
R1940: L-Serine:glyoxylate aminotransferase | glyoxylate + L-serine <=> L-glycine + hydroxypyruvate | cytoplasm | 2.6.1.45, 2.6.1.44 | YALI1_E19852g | -
R1939: L-Serine:pyruvate aminotransferase | pyruvate + L-serine <=> L-alanine + hydroxypyruvate | cytoplasm | 2.6.1.51, 2.6.1.44 | YALI1_E19852g | -
R2058: glyoxylate/hydroxypyruvate reductase | hydroxypyruvate <=> Glycerate | cytoplasm | - | COBRAProtein996 | -
R2205: glycine:oxygen oxidoreductase;Aminoacetic acid:oxygen oxidoreductase | H2O + oxygen + L-glycine => ammonium + glyoxylate + hydrogen peroxide | cytoplasm | - | YALI1_F39058g | -
R511: L-serine deaminase | L-serine => pyruvate + ammonium | cytoplasm | 4.3.1.19, 4.2.1.22, 4.3.1.15, 4.3.1.17, 4.2.3.1, 4.1.99.1, 4.2.1.13 | COBRAProtein470 | -
R512: L-serine dehydrogenase | NADP(+)_C21H28N7O17P3 + L-serine => 2 H+_p+1 + NADPH + L-alpha-formylglycine | cytoplasm | 1.1.1.276 | YALI1_C09773g | -
R660: phosphoserine transaminase | L-glutamate + 3-phospho-hydroxypyruvate + H+_p+1 => 2-oxoglutarate + 3-phospho-serine | cytoplasm | 2.6.1.52 | YALI1_F09598g | -
R1941: serine racemase | L-serine <=> D-serine | cytoplasm | 5.1.1.18, 5.1.1.1, 5.1.1.10 | YALI1_B25395g | -
R356: glycine C-acetyltransferase | coenzyme A + L-2-amino-3-oxobutanoate => acetyl-CoA + L-glycine | cytoplasm | 2.3.1.29, 2.3.1.37 | - | -
R400: homoserine kinase | ATP + L-homoserine => ADP + O-phospho-L-homoserine | cytoplasm | 2.7.1.39 | YALI1_F17962g | -
R758: threonine synthase | H2O + O-phospho-L-homoserine => phosphate + L-threonine | cytoplasm | 4.2.3.1 | YALI1_F30459g | -
R514: L-threonine deaminase | L-threonine => ammonium + 2-oxobutanoate | cytoplasm | 4.3.1.19, 4.3.1.17 | COBRAProtein470 | -
R757: threonine aldolase | L-threonine => acetaldehyde + L-glycine | cytoplasm | 4.1.2.5, 2.1.2.1, 4.1.2.48 | COBRAProtein461 | -
R160: aspartate kinase | ATP + L-aspartate => ADP + 4-phospho-L-aspartate | cytoplasm | 2.7.2.4 | YALI1_D14532g | -
R359: glycine hydroxymethyltransferase | THF + L-serine => H2O + 5,10-methylenetetrahydrofolate + L-glycine | mitochondria | 2.1.2.1 | YALI1_D28569g or YALI1_E19557g | -
R360: glycine-cleavage complex (lipoamide) | L-glycine + lipoamide => carbon dioxide + S(8)-aminomethyldihydrolipoamide | mitochondria | 1.8.1.4, 2.1.2.10 | COBRAProtein387 and YALI1_F04082g and YALI1_D26360g and COBRAProtein385 | -
R365: glycine-cleavage system (lipoamide) | THF + S(8)-aminomethyldihydrolipoamide => 5,10-methylenetetrahydrofolate + ammonium + dihydrolipoamide | mitochondria | 1.8.1.4, 2.1.2.10 | COBRAProtein387 and YALI1_F04082g and YALI1_D26360g and COBRAProtein385 | -
R361: glycine-cleavage complex (lipoamide) | NAD + dihydrolipoamide => NADH + lipoamide | mitochondria | 1.8.1.4, 2.1.2.10 | COBRAProtein387 and YALI1_F04082g and YALI1_D26360g and COBRAProtein385 | -
R362: glycine-cleavage complex (lipoylprotein) | L-glycine + lipoylprotein => carbon dioxide + S(8)-aminomethyldihydrolipoylprotein | mitochondria | 1.4.4.2 | COBRAProtein385 | -
R363: glycine-cleavage complex (lipoylprotein) | THF + S(8)-aminomethyldihydrolipoylprotein => 5,10-methylenetetrahydrofolate + ammonium + dihydrolipoylprotein | mitochondria | 2.1.2.10 | YALI1_F04082g | -
R364: glycine-cleavage complex (lipoylprotein) | NAD + dihydrolipoylprotein => NADH + lipoylprotein | mitochondria | 1.8.1.4 | YALI1_D26360g | -
R503: L-allo-threonine aldolase | L-allothreonine => acetaldehyde + L-glycine | cytoplasm | 4.1.2.5, 2.1.2.1, 4.1.2.48, 4.1.2.49 | COBRAProtein461 | -
R515: L-threonine deaminase | L-threonine => 2-oxobutanoate + ammonium | mitochondria | 4.3.1.19 | YALI1_D03047g | -
R641: phosphoglycerate dehydrogenase | NAD + 3-phosphoglycerate => NADH + 3-phospho-hydroxypyruvate | cytoplasm | 1.1.1.95, 1.1.1.399 | YALI1_F13505g | -